blankName (saracardoso/Metabolic_Models): Nicotinate and nicotinamide metabolism
Organism: Homo sapiens
32 reactions and 48 genes.

1. MAR00712, EC 1.1.1.42
   isocitrate + NADP+ → AKG + CO2 + NADPH  (peroxisome)
   Genes: IDH1 or IDH2
   Evidence: PMID 15173171, 10521434

2. MAR03992, EC 1.6.2.2
   2 ferricytochrome B5 + NADH → 2 ferrocytochrome B5 + H+ + NAD+  (cytosol)
   Genes: CYB5R4 or CYB5R3 or CYB5R1 or CYB5R2 or CYB5R5
   Evidence: PMID 2500149, 6841358, 7294831, 8143727 Closed in the default model.

3. MAR04228, EC 1.13.11.6
   3-hydroxyanthranilate + O2 → 2-amino-3-carboxymuconate semialdehyde + H+  (cytosol)
   Genes: HAAO
   Evidence: PMID 12007609

4. MAR04263, EC 3.6.1.22
   H2O + NAD+ → AMP + 2 H+ + nicotinamide D-ribonucleotide  (cytosol)
   Genes: NUDT12 Closed in the default model.

5. MAR04259, EC 3.5.1.42
   H2O + nicotinamide D-ribonucleotide → H+ + NH3 + nicotinate ribonucleotide  (cytosol)
   Evidence: PMID 7021549 Closed in the default model.

6. MAR04252, EC 3.1.3.5
   H2O + nicotinate ribonucleotide → nicotinate D-ribonucleoside + Pi  (cytosol)
   Genes: ACP3 or NT5C2 or NT5C1A or NT5C3A or NT5C or NT5E or NT5C3B or RBAK or NT5C1B or NT5M or NT5C1B-RDH14
   Evidence: PMID 11690631, 17405878, 6284244, 7999131

7. MAR04253
   ATP + nicotinate D-ribonucleoside → ADP + H+ + nicotinate ribonucleotide  (cytosol)
   Genes: NMRK2 or NMRK1 Closed in the default model.

8. MAR04257, EC 2.7.7.1, 2.7.7.18
   ATP + H+ + nicotinate ribonucleotide → deamido-NAD + PPi  (cytosol)
   Genes: NMNAT2 or NMNAT3 or NMNAT1 Closed in the default model.

9. MAR04255, EC 3.6.1.22, 3.6.1.9
   deamido-NAD + H2O → AMP + 2 H+ + nicotinate ribonucleotide  (cytosol)
   Genes: NUDT12 or ENPP3 or ENPP1
   Evidence: PMID 11579996, 11946484 Closed in the default model.

10. MAR04260, EC 6.3.5.1
   ATP + deamido-NAD + glutamine + H2O → AMP + glutamate + H+ + NAD+ + PPi  (cytosol)
   Genes: NADSYN1
   Evidence: PMID 11947665, 12547821, 2107886 Closed in the default model.

11. MAR04261, EC 6.3.5.1
   ATP + deamido-NAD + NH3 → AMP + NAD+ + PPi  (cytosol)
   Genes: NADSYN1 Closed in the default model.

12. MAR04662, EC 2.4.2.1
   nicotinate D-ribonucleoside + Pi → H+ + nicotinate + ribose-1-phosphate  (cytosol)
   Genes: PNP
   Evidence: PMID 2301, 37803

13. MAR04254, EC 2.4.2.11
   H+ + nicotinate + PRPP → nicotinate ribonucleotide + PPi  (cytosol)
   Genes: NAPRT
   Evidence: PMID 17604275 Closed in the default model.

14. MAR08791, EC 2.4.2.1
   H+ + nicotinamide + ribose-1-phosphate ⇌ nicotinamide ribonucleoside + Pi  (cytosol)
   Genes: PNP

15. MAR04265, EC 2.7.1.22
   ATP + nicotinamide ribonucleoside → ADP + H+ + nicotinamide D-ribonucleotide  (cytosol)
   Genes: NMRK2 or NMRK1

16. MAR04262, EC 2.4.2.12
   nicotinamide D-ribonucleotide + PPi ⇌ H+ + nicotinamide + PRPP  (cytosol)
   Genes: NAMPT
   Evidence: PMID 12555668, 1443581, 14612543, 4344987, 6176238

17. MAR07676, EC 2.1.1.1
   nicotinamide + SAM → 1-methylnicotinamide + SAH  (cytosol)
   Genes: NNMT

18. MAR04251, EC 2.4.2.19
   2 H+ + PRPP + quinolinate → CO2 + nicotinate ribonucleotide + PPi  (cytosol)
   Genes: QPRT
   Evidence: PMID 17868694

19. MAR04264, EC 3.1.3.5
   H2O + nicotinamide D-ribonucleotide → nicotinamide ribonucleoside + Pi  (cytosol)
   Genes: ACP3 or NT5C2 or NT5C1A or NT5C3A or NT5C or NT5E or NT5C3B or NT5C1B or NT5M or NT5C1B-RDH14 Closed in the default model.

20. Nicotinamide-Nucleotide Adenylyltransferase, EC 2.7.4.6
   ATP + H+ + nicotinamide D-ribonucleotide → NAD+ + PPi  (cytosol)
   Genes: NMNAT2 or NMNAT3

21. MAR04267, EC 2.7.7.1
   ATP + H+ + nicotinamide D-ribonucleotide → NAD+ + PPi  (mitochondria)
   Genes: NMNAT2 or NMNAT3 or NMNAT1 Closed in the default model.

22. MAR04269, EC 2.7.1.23
   ATP + NAD+ → ADP + H+ + NADP+  (cytosol)
   Genes: NADK or NADK2
   Evidence: PMID 11594753

23. MAR04270, EC 3.1.3.2
   H2O + NADP+ → NAD+ + Pi  (cytosol)
   Genes: ACP3 or ACP5 or ACP4 or ACP1 or PXYLP1 or ACP6 or ACP7 Closed in the default model.

24. MAR04276, EC 2.7.7.1
   ATP + H+ + nicotinate ribonucleotide → deamido-NAD + PPi  (nucleus)
   Genes: NMNAT1 Closed in the default model.

25. MAR04278, EC 6.3.5.1
   ATP + deamido-NAD + NH3 → AMP + NAD+ + PPi  (nucleus)
   Genes: NADSYN1 Closed in the default model.

26. MAR07142, EC 3.2.2.5
   H2O + NAD+ → ADP-ribose + H+ + nicotinamide  (extracellular)
   Genes: CD38 or BST1 Closed in the default model.

27. MAR07143, EC 3.2.2.5
   H2O + NAD+ → ADP-ribose + H+ + nicotinamide  (cytosol)
   Genes: CD38 or BST1 Closed in the default model.

28. MAR07623, EC 2.4.2.31
   [protein]-L-arginine + NAD+ → [protein]-omega-N-(ADP-D-ribosyl)-L-arginine + H+ + nicotinamide  (cytosol)
   Genes: SIRT6 or ART4 or ART1 or ART3 or ART5 Closed in the default model.

29. MAR07625, EC 2.4.2.31
   [protein]-L-arginine + H2O + NAD+ → [protein] + H+ + N(omega)-(ADP-D-ribosyl)-L-arginine + nicotinamide  (cytosol)
   Genes: SIRT6 or ART4 or ART1 or ART3 or ART5 Closed in the default model.

30. MAR07627, EC 3.2.2.5
   H2O + NADP+ → ADP-ribose-2-phosphate + H+ + nicotinamide  (cytosol)
   Genes: CD38 or BST1 Closed in the default model.

31. MAR08788, EC 3.2.2.5
   H2O + NADP+ → ADP-ribose-2-phosphate + H+ + nicotinamide  (extracellular)
   Genes: CD38 or BST1

32. MAR08790, EC 2.7.7.1
   ATP + H+ + nicotinamide D-ribonucleotide → NAD+ + PPi  (nucleus)
   Genes: NMNAT1 Closed in the default model.